Reactions with no subsystem in an organism or community that the file does not name (part 425 of 453)
Subsystem of ATLASmodel_new (apachecolab/GEM-Generation-Pipeline), a genome-scale metabolic model of an organism or community that the file does not name. It holds 133845 reactions.

124578. R124355
   Tetradecanoyl-CoA + Fluoroacetate <=> Tetradecanoic acid + Fluoroacetyl-CoA

124579. R124456
   2-Succinylbenzoate + Fluoroacetyl-CoA <=> 2-Succinylbenzoyl-CoA + Fluoroacetate

124580. R124432
   2-Succinylbenzoate + (9Z,12Z,15Z)-Octadecatrienoyl-CoA <=> 2-Succinylbenzoyl-CoA + (9Z,12Z,15Z)-Octadecatrienoic acid

124581. R124434
   2-Succinylbenzoate + (5Z,8Z,11Z,14Z,17Z)-Icosapentaenoyl-CoA <=> 2-Succinylbenzoyl-CoA + (5Z,8Z,11Z,14Z,17Z)-Icosapentaenoic acid

124582. R124436
   2-Succinylbenzoate + (4Z,7Z,10Z,13Z,16Z,19Z)-Docosahexaenoyl-CoA <=> 2-Succinylbenzoyl-CoA + (4Z,7Z,10Z,13Z,16Z,19Z)-Docosahexaenoic acid

124583. R124444
   2-Succinylbenzoate + (+)-7-Isojasmonic acid CoA <=> 2-Succinylbenzoyl-CoA + (-)-Jasmonic acid

124584. R124446
   2-Succinylbenzoate + Docosanoyl-CoA <=> 2-Succinylbenzoyl-CoA + Docosanoic acid

124585. R124447
   2-Succinylbenzoate + Tetracosanoyl-CoA <=> 2-Succinylbenzoyl-CoA + Tetracosanoic acid

124586. R124457
   2-Succinylbenzoate + 2-Oxoglutaryl-CoA <=> 2-Oxoglutarate + 2-Succinylbenzoyl-CoA

124587. R124461
   2-Succinylbenzoate + 3-(Methylthio)propanoyl-CoA <=> 2-Succinylbenzoyl-CoA + 3-(Methylthio)propanoate

124588. R124462
   2-Succinylbenzoate + 3-Methylbutanoyl-CoA <=> 2-Succinylbenzoyl-CoA + 3-Methylbutanoic acid

124589. R124463
   2-Succinylbenzoate + gamma-Linolenoyl-CoA <=> 2-Succinylbenzoyl-CoA + (6Z,9Z,12Z)-Octadecatrienoic acid

124590. R124465
   2-Succinylbenzoate + 2-Methylbut-2-enoyl-CoA <=> 2-Succinylbenzoyl-CoA + Tiglic acid

124591. R124466
   2-Succinylbenzoate + 4-Acetamidobutanoyl-CoA <=> 4-Acetamidobutanoate + 2-Succinylbenzoyl-CoA

124592. R124300
   Chenodeoxycholate + 4-Acetamidobutanoyl-CoA <=> 4-Acetamidobutanoate + Chenodeoxycholoyl-CoA

124593. R124344
   4-Acetamidobutanoyl-CoA + Tetradecanoic acid <=> Tetradecanoyl-CoA + 4-Acetamidobutanoate

124594. R123922
   Eicosanoyl-CoA + Tetradecanoic acid <=> Tetradecanoyl-CoA + Icosanoic acid

124595. R124237
   Glutaconyl-1-CoA + Tetradecanoic acid <=> (E)-Glutaconate + Tetradecanoyl-CoA

124596. R124235
   Glutaconyl-1-CoA + 2-Arylpropionate <=> (E)-Glutaconate + (2S)-2-Methylacyl-CoA

124597. R124236
   Glutaconyl-1-CoA + Octanoic acid <=> Octanoyl-CoA + (E)-Glutaconate

124598. R123812
   Octanoyl-CoA + 3-Isopropyl-3-butenoic acid <=> Octanoic acid + 3-Isopropylbut-3-enoyl-CoA

124599. R123813
   Octanoyl-CoA + Ecgonine <=> Octanoic acid + Pseudoecgonyl-CoA

124600. R123144
   3-Hydroxy-2-methylpropanoate + Pseudoecgonyl-CoA <=> 3-Hydroxy-2-methylpropanoyl-CoA + Ecgonine

124601. R123138
   3-Hydroxy-2-methylpropanoate + Benzylsuccinyl-CoA <=> 3-Hydroxy-2-methylpropanoyl-CoA + Benzylsuccinate

124602. R123139
   3-Hydroxy-2-methylpropanoyl-CoA + Cyclohexane-1-carboxylate <=> 3-Hydroxy-2-methylpropanoate + Cyclohexane-1-carboxyl-CoA

124603. R123140
   3-Hydroxy-2-methylpropanoate + (3R)-3-Isopropenyl-6-oxoheptanoyl-CoA <=> 3-Hydroxy-2-methylpropanoyl-CoA + (3R)-3-Isopropenyl-6-oxoheptanoate

124604. R123141
   3-Hydroxy-2-methylpropanoate + trans-2-Methyl-5-isopropylhexa-2,5-dienoyl-CoA <=> 3-Hydroxy-2-methylpropanoyl-CoA + trans-2-Methyl-5-isopropylhexa-2,5-dienoic acid

124605. R123142
   3-Hydroxy-2-methylpropanoyl-CoA + 3-Isopropyl-3-butenoic acid <=> 3-Hydroxy-2-methylpropanoate + 3-Isopropylbut-3-enoyl-CoA

124606. R123143
   3-Hydroxy-2-methylpropanoate + 5-Hydroxyferuloyl-CoA <=> 3-Hydroxy-2-methylpropanoyl-CoA + 5-Hydroxyferulic acid methyl ester

124607. R127328
   CoA|CoenzymeA|CoA-SH| + 3-Hydroxy-2-methylpropanoate <=> H2O + 3-Hydroxy-2-methylpropanoyl-CoA

124608. R131645
   L-erythro-3-Methylmalyl-CoA <=> CO2 + 3-Hydroxy-2-methylpropanoyl-CoA

124609. R131967
   3-Hydroxy-2-methylpropanoyl-CoA <=> Formaldehyde + Propanoyl-CoA

124610. R131400
   Glyoxylate <=> CO2 + Formaldehyde

124611. R131855
   Formaldehyde + Glycolaldehyde <=> Glycerone

124612. R130927
   H2O + 3-Dehydro-L-threonate <=> Glycerone + HCO3-|Bicarbonate|Hydrogencarbonate|Acidcarbonate|

124613. R131947
   5-Dehydro-D-gluconate <=> Glycerone + 2-Hydroxy-3-oxopropanoate

124614. R47325
   H2O + Phosphoenolpyruvate + 2-Hydroxy-3-oxopropanoate <=> Orthophosphate + 5-Dehydro-4-deoxy-D-glucarate

124615. R47326
   H2O + 2-Hydroxy-3-oxopropanoate + 1-Carboxyvinyl carboxyphosphonate <=> 5-Dehydro-4-deoxy-D-glucarate + Phosphonoformate

124616. R47005
   (2S,3S)-2,3-Dihydro-2,3-dihydroxybenzoate + 1-Carboxyvinyl carboxyphosphonate <=> Isochorismate + Phosphonoformate

124617. R47254
   1-Carboxyvinyl carboxyphosphonate + (5S,6S)-6-Amino-5-hydroxycyclohexane-1,3-diene-1-carboxyate <=> Phosphonoformate + 2-Amino-2-deoxyisochorismate

124618. R46056
   Orthophosphate + 2-Amino-2-deoxyisochorismate <=> Phosphoenolpyruvate + (5S,6S)-6-Amino-5-hydroxycyclohexane-1,3-diene-1-carboxyate

124619. R132557
   (5S,6S)-6-Amino-5-hydroxycyclohexane-1,3-diene-1-carboxyate <=> H2O + Anthranilate

124620. R134118
   ATP + Acetate + Anthranilate <=> Diphosphate + AMP + N-Acetylanthranilate

124621. R131657
   N-Acetylanthranilate <=> CO2 + Acetanilide

124622. R130242
   H2O + Acetanilide <=> Acetate + Aniline

124623. R117367
   Benzenamine sulfate + Epithienamycin A <=> Aniline + Epithienamycin F

124624. R117300
   5alpha-Cyprinol + Epithienamycin F <=> 5beta-Cyprinolsulfate + Epithienamycin A

124625. R117323
   S-Sulfo-L-cysteine + Epithienamycin A <=> L-Cysteine + Epithienamycin F

124626. R117385
   Thienamycin + Epithienamycin F <=> Epithienamycin A + Deacetylepithienamycin F

124627. R117435
   Glucoiberverin + Epithienamycin A <=> 3-Methylthiopropyl-desulfoglucosinolate + Epithienamycin F

124628. R116887
   4-Methylumbelliferone + Glucoiberverin <=> 4-Methylumbelliferone sulfate + 3-Methylthiopropyl-desulfoglucosinolate

124629. R116925
   L-Tyrosine methyl ester + Glucoiberverin <=> L-Tyrosine methyl ester 4-sulfate + 3-Methylthiopropyl-desulfoglucosinolate

124630. R117056
   Adenosine 2',5'-bisphosphate + Glucoiberverin <=> 2'-Phosphoadenylylsulfate + 3-Methylthiopropyl-desulfoglucosinolate

124631. R117129
   Heparan sulfate alpha-D-glucosaminide + Glucoiberverin <=> [Heparan sulfate]-glucosamine 3-sulfate + 3-Methylthiopropyl-desulfoglucosinolate

124632. R117161
   UDP-N-acetyl-D-galactosamine 4-sulfate + Glucoiberverin <=> UDP-N-acetyl-D-galactosamine 4,6-bissulfate + 3-Methylthiopropyl-desulfoglucosinolate

124633. R117196
   alpha-D-Glucosyl-1,6-alpha-D-glucosyl-1,6-alpha-D-glucosyl-1,3-1-O-alkyl-2-O-acylglycerol + Glucoiberverin <=> 6-Sulfo-alpha-D-glucosyl-1,6-alpha-D-glucosyl-1,6-alpha-D-glucosyl-1,3-1-O-alkyl-2-O-acylglycerol + 3-Methylthiopropyl-desulfoglucosinolate

124634. R117227
   2-Methoxyestrone + Glucoiberverin <=> 2-Methoxyestrone 3-sulfate + 3-Methylthiopropyl-desulfoglucosinolate

124635. R117255
   2-Methoxy-17beta-estradiol + Glucoiberverin <=> 2-Methoxyestradiol-17beta 3-sulfate + 3-Methylthiopropyl-desulfoglucosinolate

124636. R117297
   Glucoiberverin + 5alpha-Cyprinol <=> 5beta-Cyprinolsulfate + 3-Methylthiopropyl-desulfoglucosinolate

124637. R117320
   S-Sulfo-L-cysteine + 3-Methylthiopropyl-desulfoglucosinolate <=> L-Cysteine + Glucoiberverin

124638. R117395
   Thienamycin + Glucoiberverin <=> 3-Methylthiopropyl-desulfoglucosinolate + Deacetylepithienamycin F

124639. R117430
   Glucoiberverin + Glycolithocholate <=> Sulfoglycolithocholate + 3-Methylthiopropyl-desulfoglucosinolate

124640. R117433
   Glucoiberverin + p-Hydroxybenzyldesulphoglucosinolate <=> Sinalbin + 3-Methylthiopropyl-desulfoglucosinolate

124641. R117434
   Glucoiberverin + desulfo-Glucosinolate <=> 3-Methylthiopropyl-desulfoglucosinolate + Glucosinolate

124642. R117436
   Glucoiberverin + OA-6129 B1 <=> 3-Methylthiopropyl-desulfoglucosinolate + OA-6129 C

124643. R117437
   Glucoiberverin + Epithienamycin B <=> Epithienamycin E + 3-Methylthiopropyl-desulfoglucosinolate

124644. R117438
   Glucoiberverin + 7-Hydroxymethyl-12-methylbenz[a]anthracene <=> 3-Methylthiopropyl-desulfoglucosinolate + 7-Hydroxymethyl-12-methylbenz[a]anthracene sulfate

124645. R117439
   Glucoiberverin + 2-Hydroxyamino-1-methyl-6-phenylimidazo[4,5-b]pyridine <=> 3-Methylthiopropyl-desulfoglucosinolate + N-Sulfonyloxy-PhIP

124646. R117440
   Glucoiberverin + Desulfo-A47934 <=> A47934 + 3-Methylthiopropyl-desulfoglucosinolate

124647. R117441
   Glucoiberverin + Galactosyl-1-alkyl-2-acylglycerol <=> 3-Methylthiopropyl-desulfoglucosinolate + Seminolipid

124648. R117442
   Glucoiberverin + Betanin <=> Prebetanin + 3-Methylthiopropyl-desulfoglucosinolate

124649. R117443
   Glucoiberverin + 1-Hydroxypyrene <=> 3-Methylthiopropyl-desulfoglucosinolate + 1-Pyrenylsulfate

124650. R117444
   Glucoiberverin + Hymexazol <=> 5-Methyl-3-isoxazolyl sulfate + 3-Methylthiopropyl-desulfoglucosinolate

124651. R117445
   Glucoiberverin + 17beta-Estradiol 17-(beta-D-glucuronide) <=> 17beta-Estradiol 3-sulfate-17-(beta-D-glucuronide) + 3-Methylthiopropyl-desulfoglucosinolate

124652. R117446
   Glucoiberverin + E3040 <=> E3040 sulfate + 3-Methylthiopropyl-desulfoglucosinolate

124653. R117632
   3-Methylthiopropyl-desulfoglucosinolate + Gonyautoxin 6 <=> Glucoiberverin + Neosaxitoxin

124654. R117623
   Indolylmethyl-desulfoglucosinolate + Gonyautoxin 6 <=> Glucobrassicin + Neosaxitoxin

124655. R117626
   5alpha-Cyprinol + Gonyautoxin 6 <=> 5beta-Cyprinolsulfate + Neosaxitoxin

124656. R117629
   p-Hydroxybenzyldesulphoglucosinolate + Gonyautoxin 6 <=> Sinalbin + Neosaxitoxin

124657. R117640
   desulfo-Glucosinolate + Gonyautoxin 6 <=> Neosaxitoxin + Glucosinolate

124658. R117647
   Epithienamycin A + Gonyautoxin 6 <=> Neosaxitoxin + Epithienamycin F

124659. R117653
   OA-6129 B1 + Gonyautoxin 6 <=> Neosaxitoxin + OA-6129 C

124660. R117657
   Epithienamycin B + Gonyautoxin 6 <=> Epithienamycin E + Neosaxitoxin

124661. R117664
   7-Hydroxymethyl-12-methylbenz[a]anthracene + Gonyautoxin 6 <=> Neosaxitoxin + 7-Hydroxymethyl-12-methylbenz[a]anthracene sulfate

124662. R117671
   Gonyautoxin 6 + 2-Hydroxyamino-1-methyl-6-phenylimidazo[4,5-b]pyridine <=> Neosaxitoxin + N-Sulfonyloxy-PhIP

124663. R117672
   Gonyautoxin 6 + Desulfo-A47934 <=> A47934 + Neosaxitoxin

124664. R117673
   Gonyautoxin 6 + Galactosyl-1-alkyl-2-acylglycerol <=> Neosaxitoxin + Seminolipid

124665. R117306
   5beta-Cyprinolsulfate + Galactosyl-1-alkyl-2-acylglycerol <=> 5alpha-Cyprinol + Seminolipid

124666. R117249
   2-Methoxyestradiol-17beta 3-sulfate + 5alpha-Cyprinol <=> 2-Methoxy-17beta-estradiol + 5beta-Cyprinolsulfate

124667. R115936
   Estradiol-17beta + 2-Methoxyestradiol-17beta 3-sulfate <=> 2-Methoxy-17beta-estradiol + Estradiol-17beta 3-sulfate

124668. R116308
   beta-D-Glucosyl-(1<->1)-ceramide + 2-Methoxyestradiol-17beta 3-sulfate <=> 2-Methoxy-17beta-estradiol + Sulfatide

124669. R116546
   Sulfamate + 2-Methoxy-17beta-estradiol <=> Amine + 2-Methoxyestradiol-17beta 3-sulfate

124670. R116677
   1-Dodecanol + 2-Methoxyestradiol-17beta 3-sulfate <=> 2-Methoxy-17beta-estradiol + SDS

124671. R116815
   Cyclohexylsulfamate + 2-Methoxy-17beta-estradiol <=> Cyclohexylamine + 2-Methoxyestradiol-17beta 3-sulfate

124672. R116805
   Cyclohexylsulfamate + 4-Methylumbelliferone <=> Cyclohexylamine + 4-Methylumbelliferone sulfate

124673. R116812
   Cyclohexylsulfamate + Heparan sulfate alpha-D-glucosaminide <=> Cyclohexylamine + [Heparan sulfate]-glucosamine 3-sulfate

124674. R116817
   Cyclohexylsulfamate + Betanin <=> Cyclohexylamine + Prebetanin

124675. R116819
   Cyclohexylsulfamate + Hymexazol <=> Cyclohexylamine + 5-Methyl-3-isoxazolyl sulfate

124676. R116820
   Cyclohexylsulfamate + 17beta-Estradiol 17-(beta-D-glucuronide) <=> Cyclohexylamine + 17beta-Estradiol 3-sulfate-17-(beta-D-glucuronide)

124677. R116821
   Cyclohexylsulfamate + E3040 <=> Cyclohexylamine + E3040 sulfate

124678. R130587
   2 H2O + Cyclohexyl isocyanide <=> Formate + Cyclohexylamine

124679. R130616
   Ammonia + Calcium formate <=> 2 H2O + Formate + Cyanide ion

124680. R130849
   H2O + Decanoyl acetaldehyde <=> Formate + 2-Undecanone

124681. R130923
   H2O + 3-Oxododecanoic acid <=> HCO3-|Bicarbonate|Hydrogencarbonate|Acidcarbonate| + 2-Undecanone

124682. R131018
   2-Undecanone + Calcium formate <=> H2O + Formate + Decanoyl acetaldehyde

124683. R130875
   H2O + 3-Oxopropanoate <=> Acetate + Formate

124684. R129862
   H2O + N1-Acetylspermidine <=> Acetate + Spermidine

124685. R129892
   H2O + N8-Acetylspermidine <=> Acetate + Spermidine

124686. R134063
   ATP + Glutathione + Spermidine <=> Diphosphate + AMP + Glutathionylspermidine

124687. R134124
   ATP + Acetate + Spermidine <=> Diphosphate + AMP + N8-Acetylspermidine

124688. R134571
   ATP + Acetate + Spermidine <=> ADP + Orthophosphate + N8-Acetylspermidine

124689. R134125
   ATP + Acetate + Spermidine <=> Diphosphate + AMP + N1-Acetylspermidine

124690. R134572
   ATP + Acetate + Spermidine <=> ADP + Orthophosphate + N1-Acetylspermidine

124691. R129866
   H2O + N-Acetyl-L-glutamate <=> L-Glutamate + Acetate

124692. R129712
   H2O + gamma-L-Glutamyl-butirosin B <=> L-Glutamate + Butirosin A

124693. R134033
   ATP + L-Glutamate + Butirosin A <=> Diphosphate + AMP + gamma-L-Glutamyl-butirosin B

124694. R134656
   ATP + L-Glutamate + Butirosin A <=> ADP + Orthophosphate + gamma-L-Glutamyl-butirosin B

124695. R129786
   H2O + beta-Citryl-L-glutamate <=> L-Glutamate + Citrate

124696. R125098
   3alpha,7alpha-Dihydroxy-5beta-cholestanoyl-CoA + Fe(III)dicitrate <=> Citrate + (3S)-Citryl-CoA + 3alpha,7alpha-Dihydroxy-5beta-cholestanate

124697. R125171
   3alpha,7alpha,12alpha-Trihydroxy-5beta-cholestanoyl-CoA + Fe(III)dicitrate <=> Citrate + (3S)-Citryl-CoA + 3alpha,7alpha,12alpha-Trihydroxy-5beta-cholestanoate

124698. R125244
   (2S)-2-Methylacyl-CoA + Fe(III)dicitrate <=> Citrate + (3S)-Citryl-CoA + 2-Arylpropionate

124699. R125265
   3-Oxododecanoyl-CoA + Fe(III)dicitrate <=> Citrate + (3S)-Citryl-CoA + 3-Oxododecanoic acid

124700. R125287
   3-Oxodecanoyl-CoA + Fe(III)dicitrate <=> Citrate + (3S)-Citryl-CoA + 3-Oxodecanoate

124701. R125325
   (S)-3-Hydroxyoctanoyl-CoA + Fe(III)dicitrate <=> Citrate + (3S)-Citryl-CoA + 3-Hydroxyoctanoate

124702. R125345
   3-Oxohexanoyl-CoA + Fe(III)dicitrate <=> Citrate + (3S)-Citryl-CoA + 3-Oxohexanoic acid

124703. R125354
   Chenodeoxycholoyl-CoA + Fe(III)dicitrate <=> Citrate + (3S)-Citryl-CoA + Chenodeoxycholate

124704. R125357
   4-Hydroxyphenylacetyl-CoA + Fe(III)dicitrate <=> Citrate + (3S)-Citryl-CoA + 4-Hydroxyphenylacetate

124705. R125403
   3-Hydroxypropionyl-CoA + Fe(III)dicitrate <=> Citrate + (3S)-Citryl-CoA + 3-Hydroxypropanoate

124706. R125443
   3-Oxopropionyl-CoA + Fe(III)dicitrate <=> Citrate + 3-Oxopropanoate + (3S)-Citryl-CoA

124707. R125462
   3-Hydroxyisovaleryl-CoA + Fe(III)dicitrate <=> Citrate + (3S)-Citryl-CoA + 3-Hydroxyisovalerate

124708. R125497
   L-erythro-3-Methylmalyl-CoA + Fe(III)dicitrate <=> Citrate + (3S)-Citryl-CoA + L-threo-3-Methylmalate

124709. R125537
   2-Methylfumaryl-CoA + Fe(III)dicitrate <=> Citrate + (3S)-Citryl-CoA + Mesaconate

124710. R125051
   3alpha,7alpha-Dihydroxy-5beta-cholestanate + 2-Methylfumaryl-CoA <=> Mesaconate + (25R)-3alpha,7alpha-Dihydroxy-5beta-cholestanoyl-CoA

124711. R125019
   3alpha,7alpha-Dihydroxy-5beta-cholestanate + (4Z,7Z,10Z,13Z,16Z,19Z)-Docosahexaenoyl-CoA <=> (4Z,7Z,10Z,13Z,16Z,19Z)-Docosahexaenoic acid + (25R)-3alpha,7alpha-Dihydroxy-5beta-cholestanoyl-CoA

124712. R125020
   3alpha,7alpha-Dihydroxy-5beta-cholestanate + (7Z,10Z,13Z,16Z)-Docosatetraenoyl-CoA <=> 7,10,13,16-Docosatetraenoic acid + (25R)-3alpha,7alpha-Dihydroxy-5beta-cholestanoyl-CoA

124713. R125082
   3alpha,7alpha-Dihydroxy-5beta-cholestanoyl-CoA + 7,10,13,16-Docosatetraenoic acid <=> 3alpha,7alpha-Dihydroxy-5beta-cholestanate + (7Z,10Z,13Z,16Z)-Docosatetraenoyl-CoA

124714. R125130
   3alpha,7alpha,12alpha-Trihydroxy-5beta-cholestanoyl-CoA + 7,10,13,16-Docosatetraenoic acid <=> 3alpha,7alpha,12alpha-Trihydroxy-5beta-cholestanoate + (7Z,10Z,13Z,16Z)-Docosatetraenoyl-CoA

124715. R125179
   8-[(1R,2R)-3-Oxo-2-{(Z)-pent-2-enyl}cyclopentyl]octanoate + (7Z,10Z,13Z,16Z)-Docosatetraenoyl-CoA <=> OPC8-CoA + 7,10,13,16-Docosatetraenoic acid

124716. R124572
   3-Methylbutanoyl-CoA + 8-[(1R,2R)-3-Oxo-2-{(Z)-pent-2-enyl}cyclopentyl]octanoate <=> 3-Methylbutanoic acid + OPC8-CoA

124717. R124611
   4-Acetamidobutanoyl-CoA + 8-[(1R,2R)-3-Oxo-2-{(Z)-pent-2-enyl}cyclopentyl]octanoate <=> 4-Acetamidobutanoate + OPC8-CoA

124718. R124666
   8-[(1R,2R)-3-Oxo-2-{(Z)-pent-2-enyl}cyclopentyl]octanoate + 2-Hydroxyphytanoyl-CoA <=> L-2-Hydroxyphytanate + OPC8-CoA

124719. R124729
   gamma-Linolenoyl-CoA + 8-[(1R,2R)-3-Oxo-2-{(Z)-pent-2-enyl}cyclopentyl]octanoate <=> (6Z,9Z,12Z)-Octadecatrienoic acid + OPC8-CoA

124720. R124776
   8,11,14-Eicosatrienoyl-CoA + 8-[(1R,2R)-3-Oxo-2-{(Z)-pent-2-enyl}cyclopentyl]octanoate <=> (8Z,11Z,14Z)-Icosatrienoic acid + OPC8-CoA

124721. R124839
   2-Methylbut-2-enoyl-CoA + 8-[(1R,2R)-3-Oxo-2-{(Z)-pent-2-enyl}cyclopentyl]octanoate <=> Tiglic acid + OPC8-CoA

124722. R124914
   8-[(1R,2R)-3-Oxo-2-{(Z)-pent-2-enyl}cyclopentyl]octanoate + Malonamoyl-CoA <=> Monoamide of dicarboxylate + OPC8-CoA

124723. R125026
   3alpha,7alpha-Dihydroxy-5beta-cholestanate + OPC8-CoA <=> 8-[(1R,2R)-3-Oxo-2-{(Z)-pent-2-enyl}cyclopentyl]octanoate + (25R)-3alpha,7alpha-Dihydroxy-5beta-cholestanoyl-CoA

124724. R125021
   3alpha,7alpha-Dihydroxy-5beta-cholestanate + (11Z,14Z,17Z)-Icosatrienoyl-CoA <=> Icosatrienoic acid + (25R)-3alpha,7alpha-Dihydroxy-5beta-cholestanoyl-CoA

124725. R125079
   3alpha,7alpha-Dihydroxy-5beta-cholestanoyl-CoA + Icosatrienoic acid <=> 3alpha,7alpha-Dihydroxy-5beta-cholestanate + (11Z,14Z,17Z)-Icosatrienoyl-CoA

124726. R125131
   3alpha,7alpha,12alpha-Trihydroxy-5beta-cholestanoyl-CoA + Icosatrienoic acid <=> 3alpha,7alpha,12alpha-Trihydroxy-5beta-cholestanoate + (11Z,14Z,17Z)-Icosatrienoyl-CoA

124727. R125180
   8-[(1R,2R)-3-Oxo-2-{(Z)-pent-2-enyl}cyclopentyl]octanoate + (11Z,14Z,17Z)-Icosatrienoyl-CoA <=> OPC8-CoA + Icosatrienoic acid

124728. R125093
   3alpha,7alpha-Dihydroxy-5beta-cholestanoyl-CoA + 8-[(1R,2R)-3-Oxo-2-{(Z)-pent-2-enyl}cyclopentyl]octanoate <=> 3alpha,7alpha-Dihydroxy-5beta-cholestanate + OPC8-CoA

124729. R125136
   3alpha,7alpha,12alpha-Trihydroxy-5beta-cholestanoyl-CoA + 8-[(1R,2R)-3-Oxo-2-{(Z)-pent-2-enyl}cyclopentyl]octanoate <=> 3alpha,7alpha,12alpha-Trihydroxy-5beta-cholestanoate + OPC8-CoA

124730. R125172
   8-[(1R,2R)-3-Oxo-2-{(Z)-pent-2-enyl}cyclopentyl]octanoate + Adipyl-CoA <=> Adipate + OPC8-CoA

124731. R125173
   8-[(1R,2R)-3-Oxo-2-{(Z)-pent-2-enyl}cyclopentyl]octanoate + Phenylglyoxylyl-CoA <=> alpha-Oxo-benzeneacetic acid + OPC8-CoA

124732. R125174
   8-[(1R,2R)-3-Oxo-2-{(Z)-pent-2-enyl}cyclopentyl]octanoate + (9Z,12Z,15Z)-Octadecatrienoyl-CoA <=> (9Z,12Z,15Z)-Octadecatrienoic acid + OPC8-CoA

124733. R125176
   8-[(1R,2R)-3-Oxo-2-{(Z)-pent-2-enyl}cyclopentyl]octanoate + (5Z,8Z,11Z,14Z,17Z)-Icosapentaenoyl-CoA <=> (5Z,8Z,11Z,14Z,17Z)-Icosapentaenoic acid + OPC8-CoA

124734. R125178
   8-[(1R,2R)-3-Oxo-2-{(Z)-pent-2-enyl}cyclopentyl]octanoate + (4Z,7Z,10Z,13Z,16Z,19Z)-Docosahexaenoyl-CoA <=> (4Z,7Z,10Z,13Z,16Z,19Z)-Docosahexaenoic acid + OPC8-CoA

124735. R125182
   8-[(1R,2R)-3-Oxo-2-{(Z)-pent-2-enyl}cyclopentyl]octanoate + (R)-Phenyllactyl-CoA <=> Phenyllactate + OPC8-CoA

124736. R125184
   8-[(1R,2R)-3-Oxo-2-{(Z)-pent-2-enyl}cyclopentyl]octanoate + 3-Hydroxy-5-oxohexanoyl-CoA <=> 3-Hydroxy-5-oxohexanoate + OPC8-CoA

124737. R125025
   3alpha,7alpha-Dihydroxy-5beta-cholestanate + 3-Hydroxy-5-oxohexanoyl-CoA <=> 3-Hydroxy-5-oxohexanoate + (25R)-3alpha,7alpha-Dihydroxy-5beta-cholestanoyl-CoA

124738. R125075
   3alpha,7alpha-Dihydroxy-5beta-cholestanoyl-CoA + 3-Hydroxy-5-oxohexanoate <=> 3alpha,7alpha-Dihydroxy-5beta-cholestanate + 3-Hydroxy-5-oxohexanoyl-CoA

124739. R125135
   3alpha,7alpha,12alpha-Trihydroxy-5beta-cholestanoyl-CoA + 3-Hydroxy-5-oxohexanoate <=> 3alpha,7alpha,12alpha-Trihydroxy-5beta-cholestanoate + 3-Hydroxy-5-oxohexanoyl-CoA

124740. R125222
   (2S)-2-Methylacyl-CoA + 3-Hydroxy-5-oxohexanoate <=> 2-Arylpropionate + 3-Hydroxy-5-oxohexanoyl-CoA

124741. R125268
   3-Oxodecanoyl-CoA + 3-Hydroxy-5-oxohexanoate <=> 3-Hydroxy-5-oxohexanoyl-CoA + 3-Oxodecanoate

124742. R125307
   (S)-3-Hydroxyoctanoyl-CoA + 3-Hydroxy-5-oxohexanoate <=> 3-Hydroxy-5-oxohexanoyl-CoA + 3-Hydroxyoctanoate

124743. R125371
   Phenyllactate + 3-Hydroxy-5-oxohexanoyl-CoA <=> (R)-Phenyllactyl-CoA + 3-Hydroxy-5-oxohexanoate

124744. R124501
   5-Hydroxypentanoate + (R)-Phenyllactyl-CoA <=> 5-Hydroxypentanoyl-CoA + Phenyllactate

124745. R124493
   5-Hydroxypentanoate + (9Z,12Z,15Z)-Octadecatrienoyl-CoA <=> 5-Hydroxypentanoyl-CoA + (9Z,12Z,15Z)-Octadecatrienoic acid

124746. R124495
   5-Hydroxypentanoate + (5Z,8Z,11Z,14Z,17Z)-Icosapentaenoyl-CoA <=> 5-Hydroxypentanoyl-CoA + (5Z,8Z,11Z,14Z,17Z)-Icosapentaenoic acid

124747. R124497
   5-Hydroxypentanoate + (4Z,7Z,10Z,13Z,16Z,19Z)-Docosahexaenoyl-CoA <=> 5-Hydroxypentanoyl-CoA + (4Z,7Z,10Z,13Z,16Z,19Z)-Docosahexaenoic acid

124748. R124505
   5-Hydroxypentanoate + (+)-7-Isojasmonic acid CoA <=> 5-Hydroxypentanoyl-CoA + (-)-Jasmonic acid

124749. R124507
   5-Hydroxypentanoate + Docosanoyl-CoA <=> 5-Hydroxypentanoyl-CoA + Docosanoic acid

124750. R124508
   5-Hydroxypentanoate + Tetracosanoyl-CoA <=> 5-Hydroxypentanoyl-CoA + Tetracosanoic acid

124751. R124510
   5-Hydroxypentanoyl-CoA + Erucic acid <=> 5-Hydroxypentanoate + Docosenoyl-CoA

124752. R124587
   3-Methylbutanoic acid + Docosenoyl-CoA <=> 3-Methylbutanoyl-CoA + Erucic acid

124753. R123929
   Eicosanoyl-CoA + 3-Methylbutanoic acid <=> 3-Methylbutanoyl-CoA + Icosanoic acid

124754. R124246
   Glutaconyl-1-CoA + 3-Methylbutanoic acid <=> (E)-Glutaconate + 3-Methylbutanoyl-CoA

124755. R124238
   Glutaconyl-1-CoA + Icosanoic acid <=> Eicosanoyl-CoA + (E)-Glutaconate

124756. R123909
   Eicosanoyl-CoA + L-2-Hydroxyphytanate <=> Icosanoic acid + 2-Hydroxyphytanoyl-CoA

124757. R123910
   8,11,14-Eicosatrienoyl-CoA + Icosanoic acid <=> Eicosanoyl-CoA + (8Z,11Z,14Z)-Icosatrienoic acid

124758. R123917
   Eicosanoyl-CoA + L-threo-3-Methylmalate <=> L-erythro-3-Methylmalyl-CoA + Icosanoic acid

124759. R124013
   3-Oxohexanoic acid + L-erythro-3-Methylmalyl-CoA <=> 3-Oxohexanoyl-CoA + L-threo-3-Methylmalate

124760. R123997
   3-Oxohexanoic acid + 8,11,14-Eicosatrienoyl-CoA <=> (8Z,11Z,14Z)-Icosatrienoic acid + 3-Oxohexanoyl-CoA

124761. R124168
   3-Oxododecanoic acid + 8,11,14-Eicosatrienoyl-CoA <=> (8Z,11Z,14Z)-Icosatrienoic acid + 3-Oxododecanoyl-CoA

124762. R124301
   Chenodeoxycholate + 8,11,14-Eicosatrienoyl-CoA <=> (8Z,11Z,14Z)-Icosatrienoic acid + Chenodeoxycholoyl-CoA

124763. R124346
   8,11,14-Eicosatrienoyl-CoA + Tetradecanoic acid <=> Tetradecanoyl-CoA + (8Z,11Z,14Z)-Icosatrienoic acid

124764. R124294
   Chenodeoxycholate + Tetradecanoyl-CoA <=> Chenodeoxycholoyl-CoA + Tetradecanoic acid

124765. R124293
   Chenodeoxycholate + 3-(Methylthio)propanoyl-CoA <=> Chenodeoxycholoyl-CoA + 3-(Methylthio)propanoate

124766. R124295
   Chenodeoxycholoyl-CoA + 3-Methylbutanoic acid <=> Chenodeoxycholate + 3-Methylbutanoyl-CoA

124767. R124296
   Chenodeoxycholate + gamma-Linolenoyl-CoA <=> Chenodeoxycholoyl-CoA + (6Z,9Z,12Z)-Octadecatrienoic acid

124768. R124299
   Chenodeoxycholate + 2-Methylbut-2-enoyl-CoA <=> Chenodeoxycholoyl-CoA + Tiglic acid

124769. R124303
   Chenodeoxycholate + 3alpha,7alpha,12alpha-Trihydroxy-5beta-cholestanoyl-CoA <=> 3alpha,7alpha,12alpha-Trihydroxy-5beta-cholestanoate + Chenodeoxycholoyl-CoA

124770. R124172
   3-Oxododecanoic acid + 3alpha,7alpha,12alpha-Trihydroxy-5beta-cholestanoyl-CoA <=> 3alpha,7alpha,12alpha-Trihydroxy-5beta-cholestanoate + 3-Oxododecanoyl-CoA

124771. R124350
   Tetradecanoyl-CoA + 3alpha,7alpha,12alpha-Trihydroxy-5beta-cholestanoate <=> 3alpha,7alpha,12alpha-Trihydroxy-5beta-cholestanoyl-CoA + Tetradecanoic acid

124772. R124469
   2-Succinylbenzoate + 3alpha,7alpha,12alpha-Trihydroxy-5beta-cholestanoyl-CoA <=> 2-Succinylbenzoyl-CoA + 3alpha,7alpha,12alpha-Trihydroxy-5beta-cholestanoate

124773. R124467
   2-Succinylbenzoate + 8,11,14-Eicosatrienoyl-CoA <=> 2-Succinylbenzoyl-CoA + (8Z,11Z,14Z)-Icosatrienoic acid

124774. R124468
   2-Succinylbenzoate + 3alpha,7alpha-Dihydroxy-5beta-cholestanoyl-CoA <=> 2-Succinylbenzoyl-CoA + 3alpha,7alpha-Dihydroxy-5beta-cholestanate

124775. R124470
   2-Succinylbenzoate + (2S)-2-Methylacyl-CoA <=> 2-Succinylbenzoyl-CoA + 2-Arylpropionate

124776. R124473
   2-Succinylbenzoate + 3-Hydroxyisovaleryl-CoA <=> 2-Succinylbenzoyl-CoA + 3-Hydroxyisovalerate

124777. R124307
   Chenodeoxycholate + 3-Hydroxyisovaleryl-CoA <=> Chenodeoxycholoyl-CoA + 3-Hydroxyisovalerate

124778. R124340
   Tetradecanoyl-CoA + 3-Hydroxyisovalerate <=> 3-Hydroxyisovaleryl-CoA + Tetradecanoic acid

124779. R124533
   5-Hydroxypentanoate + 3-Hydroxyisovaleryl-CoA <=> 5-Hydroxypentanoyl-CoA + 3-Hydroxyisovalerate

124780. R124563
   3-Hydroxyisovaleryl-CoA + 3-Methylbutanoic acid <=> 3-Methylbutanoyl-CoA + 3-Hydroxyisovalerate

124781. R124638
   4-Acetamidobutanoyl-CoA + 3-Hydroxyisovalerate <=> 4-Acetamidobutanoate + 3-Hydroxyisovaleryl-CoA

124782. R124526
   5-Hydroxypentanoate + 4-Acetamidobutanoyl-CoA <=> 4-Acetamidobutanoate + 5-Hydroxypentanoyl-CoA

124783. R124565
   4-Acetamidobutanoyl-CoA + 3-Methylbutanoic acid <=> 3-Methylbutanoyl-CoA + 4-Acetamidobutanoate

124784. R124364
   Tetradecanoyl-CoA + 3-Methylbutanoic acid <=> 3-Methylbutanoyl-CoA + Tetradecanoic acid

124785. R124523
   5-Hydroxypentanoyl-CoA + 3-Methylbutanoic acid <=> 5-Hydroxypentanoate + 3-Methylbutanoyl-CoA

124786. R124511
   5-Hydroxypentanoyl-CoA + (15Z)-Tetracosenoic acid <=> 5-Hydroxypentanoate + Tetracosenoyl-CoA

124787. R124589
   3-Methylbutanoic acid + Tetracosenoyl-CoA <=> 3-Methylbutanoyl-CoA + (15Z)-Tetracosenoic acid

124788. R124561
   3-Oxodecanoyl-CoA + 3-Methylbutanoic acid <=> 3-Methylbutanoyl-CoA + 3-Oxodecanoate

124789. R124424
   Dodecanoic acid + 3-Oxodecanoyl-[acp] <=> Dodecanoyl-[acyl-carrier protein] + 3-Oxodecanoate

124790. R124531
   5-Hydroxypentanoate + 3-Oxodecanoyl-CoA <=> 5-Hydroxypentanoyl-CoA + 3-Oxodecanoate

124791. R124636
   4-Acetamidobutanoyl-CoA + 3-Oxodecanoate <=> 4-Acetamidobutanoate + 3-Oxodecanoyl-CoA

124792. R124597
   4-Acetamidobutanoyl-CoA + Adipate <=> 4-Acetamidobutanoate + Adipyl-CoA

124793. R124652
   Adipate + 2-Hydroxyphytanoyl-CoA <=> L-2-Hydroxyphytanate + Adipyl-CoA

124794. R124732
   gamma-Linolenoyl-CoA + Adipate <=> (6Z,9Z,12Z)-Octadecatrienoic acid + Adipyl-CoA

124795. R124762
   8,11,14-Eicosatrienoyl-CoA + Adipate <=> (8Z,11Z,14Z)-Icosatrienoic acid + Adipyl-CoA

124796. R124842
   2-Methylbut-2-enoyl-CoA + Adipate <=> Tiglic acid + Adipyl-CoA

124797. R124900
   Adipate + Malonamoyl-CoA <=> Monoamide of dicarboxylate + Adipyl-CoA

124798. R125096
   3alpha,7alpha-Dihydroxy-5beta-cholestanoyl-CoA + Adipate <=> 3alpha,7alpha-Dihydroxy-5beta-cholestanate + Adipyl-CoA

124799. R125123
   3alpha,7alpha,12alpha-Trihydroxy-5beta-cholestanoyl-CoA + Adipate <=> 3alpha,7alpha,12alpha-Trihydroxy-5beta-cholestanoate + Adipyl-CoA

124800. R125242
   (2S)-2-Methylacyl-CoA + Adipate <=> 2-Arylpropionate + Adipyl-CoA

124801. R125285
   3-Oxodecanoyl-CoA + Adipate <=> Adipyl-CoA + 3-Oxodecanoate

124802. R125323
   (S)-3-Hydroxyoctanoyl-CoA + Adipate <=> Adipyl-CoA + 3-Hydroxyoctanoate

124803. R125360
   Phenyllactate + Adipyl-CoA <=> Adipate + (R)-Phenyllactyl-CoA

124804. R124573
   3-Methylbutanoic acid + (R)-Phenyllactyl-CoA <=> 3-Methylbutanoyl-CoA + Phenyllactate

124805. R124566
   2-Hydroxyphytanoyl-CoA + 3-Methylbutanoic acid <=> 3-Methylbutanoyl-CoA + L-2-Hydroxyphytanate

124806. R124567
   8,11,14-Eicosatrienoyl-CoA + 3-Methylbutanoic acid <=> 3-Methylbutanoyl-CoA + (8Z,11Z,14Z)-Icosatrienoic acid

124807. R124568
   Malonamoyl-CoA + 3-Methylbutanoic acid <=> 3-Methylbutanoyl-CoA + Monoamide of dicarboxylate

124808. R124571
   3alpha,7alpha,12alpha-Trihydroxy-5beta-cholestanoyl-CoA + 3-Methylbutanoic acid <=> 3-Methylbutanoyl-CoA + 3alpha,7alpha,12alpha-Trihydroxy-5beta-cholestanoate

124809. R124574
   L-erythro-3-Methylmalyl-CoA + 3-Methylbutanoic acid <=> 3-Methylbutanoyl-CoA + L-threo-3-Methylmalate

124810. R124576
   3-Methylbutanoyl-CoA + Fluoroacetate <=> 3-Methylbutanoic acid + Fluoroacetyl-CoA

124811. R124517
   5-Hydroxypentanoate + Fluoroacetyl-CoA <=> 5-Hydroxypentanoyl-CoA + Fluoroacetate

124812. R124518
   5-Hydroxypentanoate + 2-Oxoglutaryl-CoA <=> 2-Oxoglutarate + 5-Hydroxypentanoyl-CoA

124813. R124519
   5-Hydroxypentanoate + (E)-4-(Trimethylammonio)but-2-enoyl-CoA <=> 5-Hydroxypentanoyl-CoA + (E)-4-(Trimethylammonio)but-2-enoate

124814. R124522
   5-Hydroxypentanoate + 3-(Methylthio)propanoyl-CoA <=> 5-Hydroxypentanoyl-CoA + 3-(Methylthio)propanoate

124815. R124524
   5-Hydroxypentanoate + gamma-Linolenoyl-CoA <=> 5-Hydroxypentanoyl-CoA + (6Z,9Z,12Z)-Octadecatrienoic acid

124816. R124525
   5-Hydroxypentanoate + 2-Methylbut-2-enoyl-CoA <=> 5-Hydroxypentanoyl-CoA + Tiglic acid

124817. R124527
   5-Hydroxypentanoate + 8,11,14-Eicosatrienoyl-CoA <=> 5-Hydroxypentanoyl-CoA + (8Z,11Z,14Z)-Icosatrienoic acid

124818. R124528
   5-Hydroxypentanoate + 3alpha,7alpha-Dihydroxy-5beta-cholestanoyl-CoA <=> 5-Hydroxypentanoyl-CoA + 3alpha,7alpha-Dihydroxy-5beta-cholestanate

124819. R124529
   5-Hydroxypentanoate + 3alpha,7alpha,12alpha-Trihydroxy-5beta-cholestanoyl-CoA <=> 5-Hydroxypentanoyl-CoA + 3alpha,7alpha,12alpha-Trihydroxy-5beta-cholestanoate

124820. R124530
   5-Hydroxypentanoate + (2S)-2-Methylacyl-CoA <=> 5-Hydroxypentanoyl-CoA + 2-Arylpropionate

124821. R124534
   5-Hydroxypentanoate + L-erythro-3-Methylmalyl-CoA <=> 5-Hydroxypentanoyl-CoA + L-threo-3-Methylmalate

124822. R124536
   5-Hydroxypentanoate + Malonamoyl-CoA <=> 5-Hydroxypentanoyl-CoA + Monoamide of dicarboxylate

124823. R124537
   5-Hydroxypentanoate + Benzoyl acetyl-CoA <=> 5-Hydroxypentanoyl-CoA + 3-Oxo-3-phenylpropanoate

124824. R124538
   5-Hydroxypentanoate + [(1R)-2,2,3-Trimethyl-5-oxocyclopent-3-enyl]acetyl-CoA <=> 5-Hydroxypentanoyl-CoA + 2-Oxo-delta3-4,5,5-trimethylcyclopentenylacetate

124825. R124539
   5-Hydroxypentanoate + 2-Hydroxyphytanoyl-CoA <=> L-2-Hydroxyphytanate + 5-Hydroxypentanoyl-CoA

124826. R124018
   3-Oxohexanoic acid + 2-Hydroxyphytanoyl-CoA <=> L-2-Hydroxyphytanate + 3-Oxohexanoyl-CoA

124827. R124187
   3-Oxododecanoic acid + 2-Hydroxyphytanoyl-CoA <=> L-2-Hydroxyphytanate + 3-Oxododecanoyl-CoA

124828. R124313
   Chenodeoxycholate + 2-Hydroxyphytanoyl-CoA <=> L-2-Hydroxyphytanate + Chenodeoxycholoyl-CoA

124829. R124345
   Tetradecanoic acid + 2-Hydroxyphytanoyl-CoA <=> Tetradecanoyl-CoA + L-2-Hydroxyphytanate

124830. R124347
   Tetradecanoic acid + Malonamoyl-CoA <=> Tetradecanoyl-CoA + Monoamide of dicarboxylate

124831. R124353
   Tetradecanoyl-CoA + L-threo-3-Methylmalate <=> L-erythro-3-Methylmalyl-CoA + Tetradecanoic acid

124832. R124182
   3-Oxododecanoic acid + L-erythro-3-Methylmalyl-CoA <=> 3-Oxododecanoyl-CoA + L-threo-3-Methylmalate

124833. R124163
   3-Oxododecanoic acid + gamma-Linolenoyl-CoA <=> 3-Oxododecanoyl-CoA + (6Z,9Z,12Z)-Octadecatrienoic acid

124834. R124174
   3-Oxododecanoic acid + (2S)-2-Methylacyl-CoA <=> 3-Oxododecanoyl-CoA + 2-Arylpropionate

124835. R124184
   3-Oxododecanoic acid + Malonamoyl-CoA <=> Monoamide of dicarboxylate + 3-Oxododecanoyl-CoA

124836. R124015
   3-Oxohexanoic acid + Malonamoyl-CoA <=> Monoamide of dicarboxylate + 3-Oxohexanoyl-CoA

124837. R124310
   Chenodeoxycholate + Malonamoyl-CoA <=> Monoamide of dicarboxylate + Chenodeoxycholoyl-CoA

124838. R124476
   2-Succinylbenzoate + Malonamoyl-CoA <=> 2-Succinylbenzoyl-CoA + Monoamide of dicarboxylate

124839. R124474
   2-Succinylbenzoate + L-erythro-3-Methylmalyl-CoA <=> 2-Succinylbenzoyl-CoA + L-threo-3-Methylmalate

124840. R124477
   2-Succinylbenzoate + Benzoyl acetyl-CoA <=> 2-Succinylbenzoyl-CoA + 3-Oxo-3-phenylpropanoate

124841. R124478
   2-Succinylbenzoate + [(1R)-2,2,3-Trimethyl-5-oxocyclopent-3-enyl]acetyl-CoA <=> 2-Succinylbenzoyl-CoA + 2-Oxo-delta3-4,5,5-trimethylcyclopentenylacetate

124842. R124479
   2-Succinylbenzoate + 2-Hydroxyphytanoyl-CoA <=> L-2-Hydroxyphytanate + 2-Succinylbenzoyl-CoA

124843. R124644
   4-Acetamidobutanoate + 2-Hydroxyphytanoyl-CoA <=> L-2-Hydroxyphytanate + 4-Acetamidobutanoyl-CoA

124844. R124655
   L-2-Hydroxyphytanate + (9Z,12Z,15Z)-Octadecatrienoyl-CoA <=> (9Z,12Z,15Z)-Octadecatrienoic acid + 2-Hydroxyphytanoyl-CoA

124845. R123924
   Eicosanoyl-CoA + (9Z,12Z,15Z)-Octadecatrienoic acid <=> Icosanoic acid + (9Z,12Z,15Z)-Octadecatrienoyl-CoA

124846. R124240
   Glutaconyl-1-CoA + (9Z,12Z,15Z)-Octadecatrienoic acid <=> (E)-Glutaconate + (9Z,12Z,15Z)-Octadecatrienoyl-CoA

124847. R124359
   Tetradecanoic acid + (9Z,12Z,15Z)-Octadecatrienoyl-CoA <=> Tetradecanoyl-CoA + (9Z,12Z,15Z)-Octadecatrienoic acid

124848. R124357
   Tetradecanoyl-CoA + 2-Arylpropionate <=> (2S)-2-Methylacyl-CoA + Tetradecanoic acid

124849. R124304
   Chenodeoxycholate + (2S)-2-Methylacyl-CoA <=> Chenodeoxycholoyl-CoA + 2-Arylpropionate

124850. R124308
   Chenodeoxycholate + L-erythro-3-Methylmalyl-CoA <=> Chenodeoxycholoyl-CoA + L-threo-3-Methylmalate

124851. R124311
   Chenodeoxycholate + Benzoyl acetyl-CoA <=> Chenodeoxycholoyl-CoA + 3-Oxo-3-phenylpropanoate

124852. R124312
   Chenodeoxycholate + [(1R)-2,2,3-Trimethyl-5-oxocyclopent-3-enyl]acetyl-CoA <=> Chenodeoxycholoyl-CoA + 2-Oxo-delta3-4,5,5-trimethylcyclopentenylacetate

124853. R124314
   Chenodeoxycholate + Benzylsuccinyl-CoA <=> Chenodeoxycholoyl-CoA + Benzylsuccinate

124854. R124315
   Chenodeoxycholoyl-CoA + Cyclohexane-1-carboxylate <=> Chenodeoxycholate + Cyclohexane-1-carboxyl-CoA

124855. R124316
   Chenodeoxycholate + (3R)-3-Isopropenyl-6-oxoheptanoyl-CoA <=> Chenodeoxycholoyl-CoA + (3R)-3-Isopropenyl-6-oxoheptanoate

124856. R124317
   Chenodeoxycholate + trans-2-Methyl-5-isopropylhexa-2,5-dienoyl-CoA <=> Chenodeoxycholoyl-CoA + trans-2-Methyl-5-isopropylhexa-2,5-dienoic acid

124857. R124318
   Chenodeoxycholoyl-CoA + 3-Isopropyl-3-butenoic acid <=> Chenodeoxycholate + 3-Isopropylbut-3-enoyl-CoA

124858. R124319
   Chenodeoxycholate + 5-Hydroxyferuloyl-CoA <=> Chenodeoxycholoyl-CoA + 5-Hydroxyferulic acid methyl ester

124859. R124320
   Chenodeoxycholate + Pseudoecgonyl-CoA <=> Chenodeoxycholoyl-CoA + Ecgonine

124860. R123751
   Geranoyl-CoA + Ecgonine <=> Pseudoecgonyl-CoA + Geranic acid

124861. R123881
   Farnesoyl-CoA + Ecgonine <=> Pseudoecgonyl-CoA + Farnesoic acid

124862. R123939
   Eicosanoyl-CoA + Ecgonine <=> Icosanoic acid + Pseudoecgonyl-CoA

124863. R124025
   3-Oxohexanoic acid + Pseudoecgonyl-CoA <=> 3-Oxohexanoyl-CoA + Ecgonine

124864. R124016
   3-Oxohexanoic acid + Benzoyl acetyl-CoA <=> 3-Oxohexanoyl-CoA + 3-Oxo-3-phenylpropanoate

124865. R124017
   3-Oxohexanoic acid + [(1R)-2,2,3-Trimethyl-5-oxocyclopent-3-enyl]acetyl-CoA <=> 3-Oxohexanoyl-CoA + 2-Oxo-delta3-4,5,5-trimethylcyclopentenylacetate

124866. R124019
   3-Oxohexanoic acid + Benzylsuccinyl-CoA <=> 3-Oxohexanoyl-CoA + Benzylsuccinate

124867. R124020
   3-Oxohexanoyl-CoA + Cyclohexane-1-carboxylate <=> 3-Oxohexanoic acid + Cyclohexane-1-carboxyl-CoA

124868. R124008
   3-Oxohexanoic acid + Octanoyl-[acp] <=> 3-Oxohexanoyl-[acp] + Octanoic acid

124869. R124011
   3-Oxohexanoic acid + Tetradecanoyl-[acp] <=> 3-Oxohexanoyl-[acp] + Tetradecanoic acid

124870. R125408
   3-Oxohexanoyl-[acp] <=> 3-Oxohexanoic acid + Acetyl-[acyl-carrier protein]

124871. R124021
   3-Oxohexanoic acid + (3R)-3-Isopropenyl-6-oxoheptanoyl-CoA <=> 3-Oxohexanoyl-CoA + (3R)-3-Isopropenyl-6-oxoheptanoate

124872. R124022
   3-Oxohexanoic acid + trans-2-Methyl-5-isopropylhexa-2,5-dienoyl-CoA <=> 3-Oxohexanoyl-CoA + trans-2-Methyl-5-isopropylhexa-2,5-dienoic acid

124873. R124023
   3-Oxohexanoyl-CoA + 3-Isopropyl-3-butenoic acid <=> 3-Oxohexanoic acid + 3-Isopropylbut-3-enoyl-CoA

124874. R124024
   3-Oxohexanoic acid + 5-Hydroxyferuloyl-CoA <=> 3-Oxohexanoyl-CoA + 5-Hydroxyferulic acid methyl ester

124875. R127363
   CoA|CoenzymeA|CoA-SH| + 3-Oxohexanoic acid <=> H2O + 3-Oxohexanoyl-CoA

124876. R131670
   3-Oxopimeloyl-CoA <=> CO2 + 3-Oxohexanoyl-CoA

124877. R133833
   ATP + CoA|CoenzymeA|CoA-SH| + 3-Oxohexanoic acid <=> Diphosphate + AMP + 3-Oxohexanoyl-CoA

124878. R124035
   Methylmalonate + 5-Hydroxyferuloyl-CoA <=> (S)-Methylmalonyl-CoA + 5-Hydroxyferulic acid methyl ester

124879. R124193
   3-Oxododecanoic acid + 5-Hydroxyferuloyl-CoA <=> 3-Oxododecanoyl-CoA + 5-Hydroxyferulic acid methyl ester

124880. R124185
   3-Oxododecanoic acid + Benzoyl acetyl-CoA <=> 3-Oxododecanoyl-CoA + 3-Oxo-3-phenylpropanoate

124881. R124186
   3-Oxododecanoic acid + [(1R)-2,2,3-Trimethyl-5-oxocyclopent-3-enyl]acetyl-CoA <=> 3-Oxododecanoyl-CoA + 2-Oxo-delta3-4,5,5-trimethylcyclopentenylacetate

124882. R124188
   3-Oxododecanoyl-CoA + Benzylsuccinate <=> 3-Oxododecanoic acid + Benzylsuccinyl-CoA

124883. R124178
   3-Oxododecanoic acid + Octanoyl-[acp] <=> 3-Oxododecanoyl-[acp] + Octanoic acid

124884. R124180
   3-Oxododecanoic acid + Tetradecanoyl-[acp] <=> 3-Oxododecanoyl-[acp] + Tetradecanoic acid

124885. R125431
   3-Oxododecanoyl-[acp] <=> 3-Oxododecanoic acid + Acetyl-[acyl-carrier protein]

124886. R124189
   3-Oxododecanoyl-CoA + Cyclohexane-1-carboxylate <=> 3-Oxododecanoic acid + Cyclohexane-1-carboxyl-CoA

124887. R124190
   3-Oxododecanoyl-CoA + (3R)-3-Isopropenyl-6-oxoheptanoate <=> 3-Oxododecanoic acid + (3R)-3-Isopropenyl-6-oxoheptanoyl-CoA

124888. R124191
   3-Oxododecanoic acid + trans-2-Methyl-5-isopropylhexa-2,5-dienoyl-CoA <=> 3-Oxododecanoyl-CoA + trans-2-Methyl-5-isopropylhexa-2,5-dienoic acid

124889. R124192
   3-Oxododecanoyl-CoA + 3-Isopropyl-3-butenoic acid <=> 3-Oxododecanoic acid + 3-Isopropylbut-3-enoyl-CoA

124890. R124194
   3-Oxododecanoic acid + Pseudoecgonyl-CoA <=> 3-Oxododecanoyl-CoA + Ecgonine

124891. R127360
   CoA|CoenzymeA|CoA-SH| + 3-Oxododecanoic acid <=> H2O + 3-Oxododecanoyl-CoA

124892. R133819
   ATP + CoA|CoenzymeA|CoA-SH| + 3-Oxododecanoic acid <=> Diphosphate + AMP + 3-Oxododecanoyl-CoA

124893. R124256
   Glutaconyl-1-CoA + Ecgonine <=> (E)-Glutaconate + Pseudoecgonyl-CoA

124894. R124374
   Tetradecanoyl-CoA + Ecgonine <=> Tetradecanoic acid + Pseudoecgonyl-CoA